akk_GCF_026072915.1 (Zhangjyfree/fast-mic-manuscript): dipicolinate biosynthesis
Organism: an organism or community that the file does not name
3 reactions and 3 genes.

- ATP + L-Aspartate <-> ADP + 4-Phospho-L-aspartate in the cytosol. ATP:L-aspartate 4-phosphotransferase (EC 2.7.2.4), encoded by NZ_AP025943_1_2313.
- Phosphate + NADP + L-Aspartate4-semialdehyde <-> H+ + NADPH + 4-Phospho-L-aspartate in the cytosol. L-Aspartate-4-semialdehyde:NADP+ oxidoreductase (phosphorylating) (EC 1.2.1.11), encoded by NZ_AP025943_1_485.
- Pyruvate + L-Aspartate4-semialdehyde -> H2O + H+ + (2S,4S)-4-Hydroxy-2,3,4,5-tetrahydrodipicolinate in the cytosol. L-Aspartate-4-semialdehyde hydro-lyase (adding pyruvate and cyclizing) (EC 4.3.3.7), encoded by NZ_AP025943_1_1664.

Genes: NZ_AP025943_1_2313, NZ_AP025943_1_485, NZ_AP025943_1_1664